Aminobenzoate degradation in Haloferax mediterranei (strain ATCC 33500 / DSM 1411 / JCM 8866 / NBRC 14739 / NCIMB 2177 / R-4)
Subsystem of Path2Models BMID000000142725, a genome-scale metabolic model of Haloferax mediterranei (strain ATCC 33500 / DSM 1411 / JCM 8866 / NBRC 14739 / NCIMB 2177 / R-4). It holds 3 reactions and 4 genes.
The model assigns no subsystems; reactions are grouped by the KEGG pathway of their KEGG reaction, so a group may be only a fragment of its pathway. Arrows are two-way because the pipeline did not curate directions.

1. 4-Nitrophenyl phosphate phosphohydrolase, EC 3.1.3.1, 3.1.3.2, 3.1.3.41
   H2O + 4-nitrophenyl phosphate ⇌ H(+) + 4-nitrophenolate + phosphate  (intracellular)
   Genes: HFX_RS16590
   KEGG R03024

2. Benzoyl phosphate phosphohydrolase, EC 3.6.1.7
   H2O + Benzoyl phosphate ⇌ 2 H(+) + benzoate + phosphate  (intracellular)
   Genes: HFX_RS07235
   KEGG R01421

3. (S)-3-Hydroxybutanoyl-CoA hydro-lyase, EC 4.2.1.-, 4.2.1.116, 4.2.1.17, 4.2.1.55
   H2O + crotonoyl-CoA(4-) ⇌ (S)-3-hydroxybutanoyl-CoA(4-)  (intracellular)
   Genes: HFX_RS09400 or HFX_RS14950
   KEGG R03026